Biosynthesis of siderophore group nonribosomal peptides - Escherichia coli K-12 DH10B
KEGG pathway ecd01053
Organism: Escherichia coli K-12 DH10B (Prokaryotes > Bacteria > Enterobacteria > Escherichia)
The steps and any description are KEGG's general ones. This genome's genes are matched to them by orthology.
Class: Metabolism > Metabolism of terpenoids and polyketides

## Reactions
Chorismate <=> Isochorismate (R01717, EC 5.4.4.2). Catalysed by isochorismate synthase: entC (ECDH10B_0553), entC (ECDH10B_0661); menaquinone-specific isochorismate synthase: menF (ECDH10B_2426).
Isochorismate => (2S,3S)-2,3-Dihydro-2,3-dihydroxybenzoate. Isochorismate + H2O <=> (2S,3S)-2,3-Dihydro-2,3-dihydroxybenzoate + Pyruvate (R03037, EC 3.3.2.1). Catalysed by bifunctional isochorismate lyase / aryl carrier protein: entB (ECDH10B_0555), entB (ECDH10B_0663).
(2S,3S)-2,3-Dihydro-2,3-dihydroxybenzoate => 2,3-Dihydroxybenzoate. (2S,3S)-2,3-Dihydro-2,3-dihydroxybenzoate + NAD+ <=> 2,3-Dihydroxybenzoate + NADH + H+ (R01505, EC 1.3.1.28). Catalysed by 2,3-dihydro-2,3-dihydroxybenzoate dehydrogenase: entA (ECDH10B_0556), entA (ECDH10B_0664).
2,3-Dihydroxybenzoate => Enterochelin. 6 ATP + 3 2,3-Dihydroxybenzoate + 3 L-Serine <=> Enterochelin + 6 AMP + 6 Diphosphate (R07644, EC 6.3.2.14). Catalysed by bifunctional isochorismate lyase / aryl carrier protein: entB; enterobactin synthetase component D / holo-[acyl-carrier protein] synthase: entD (ECDH10B_0542), entD (ECDH10B_0650); 2,3-dihydroxybenzoate---[aryl-carrier protein] ligase: entE (ECDH10B_0554), entE (ECDH10B_0662); L-serine---[L-seryl-carrier protein] ligase: entF (ECDH10B_0546), entF (ECDH10B_0654).

## Other genes on the map
ybdB (ECDH10B_0557): conserved protein [K24147]
ybdB (ECDH10B_0665): conserved protein [K24147]
